Phenylalanine, tyrosine and tryptophan biosynthesis in Flavobacterium sp.
Subsystem of Flavobacterium_sp__A33_bc77__testmultiplegenomes_RAST_fbamodel_SEED_model (TheMEMOLab/SalmonMicrobialGenomeAtlas_SMGA), a genome-scale metabolic model of Flavobacterium sp.. It holds 18 reactions and 16 genes.
The model file names no subsystems; reactions are grouped by the subsystem or pathway that their identifiers have in BiGG, VMH, KEGG or MetaCyc, so a group may be only a fragment of its pathway.

- ATP + Shikimate -> ADP + H+ + 3-phosphoshikimate in the cytosol_0. ATP:shikimate 3-phosphotransferase (EC 2.7.1.71), encoded by Flavobacterium_sp._A33_bc77__testmultiplegenomes.RAST.CDS.3517.
- Phosphoenolpyruvate + 3-phosphoshikimate <-> Phosphate + 5-O--1-Carboxyvinyl-3-phosphoshikimate in the cytosol_0. Phosphoenolpyruvate 3 phosphoshikimate 5 O 1 carboxyvinyl transferase (EC 2.5.1.19), encoded by Flavobacterium_sp._A33_bc77__testmultiplegenomes.RAST.CDS.3042.
- 5-O--1-Carboxyvinyl-3-phosphoshikimate -> Phosphate + Chorismate in the cytosol_0. 5 O 1 Carboxyvinyl 3 phosphoshikimate phosphate lyase chorismate forming (EC 4.2.3.5), encoded by Flavobacterium_sp._A33_bc77__testmultiplegenomes.RAST.CDS.11.
- L-Glutamine + Chorismate -> Pyruvate + L-Glutamate + H+ + Anthranilate in the cytosol_0. Chorismate pyruvate-lyase (amino-accepting) (EC 4.1.3.27), encoded by Flavobacterium_sp._A33_bc77__testmultiplegenomes.RAST.CDS.1190 and Flavobacterium_sp._A33_bc77__testmultiplegenomes.RAST.CDS.1189.
- Anthranilate + PRPP -> PPi + H+ + N-5-phosphoribosyl-anthranilate in the cytosol_0. N 5 Phospho D ribosylanthranilate pyrophosphate phosphoribosyl transferase (EC 2.4.2.18), encoded by Flavobacterium_sp._A33_bc77__testmultiplegenomes.RAST.CDS.1191.
- N-5-phosphoribosyl-anthranilate <-> 1-(2-carboxyphenylamino)-1-deoxyribulose 5-phosphate in the cytosol_0. N-(5-Phospho-beta-D-ribosyl)anthranilate ketol-isomerase (EC 5.3.1.24), encoded by Flavobacterium_sp._A33_bc77__testmultiplegenomes.RAST.CDS.1194.
- H+ + 1-(2-carboxyphenylamino)-1-deoxyribulose 5-phosphate -> H2O + CO2 + Indoleglycerol phosphate in the cytosol_0. 1 2 Carboxyphenylamino 1 deoxy D ribulose 5 phosphate carboxy lyasecyclizing (EC 4.1.1.48), encoded by Flavobacterium_sp._A33_bc77__testmultiplegenomes.RAST.CDS.1193.
- Indoleglycerol phosphate <-> Glyceraldehyde3-phosphate + indol in the cytosol_0. 1S 2R 1 C indol 3 ylglycerol 3 phosphate D glyceraldehyde 3 phosphate lyase (EC 4.1.2.8, 4.2.1.20), encoded by Flavobacterium_sp._A33_bc77__testmultiplegenomes.RAST.CDS.1197 and Flavobacterium_sp._A33_bc77__testmultiplegenomes.RAST.CDS.1195.
- L-Serine + indol -> H2O + L-Tryptophan in the cytosol_0. L serine hydro lyase adding indole L tryptophan forming (EC 4.2.1.122, 4.2.1.20), encoded by Flavobacterium_sp._A33_bc77__testmultiplegenomes.RAST.CDS.1197 and Flavobacterium_sp._A33_bc77__testmultiplegenomes.RAST.CDS.1195.
- Chorismate -> Prephenate in the cytosol_0. Chorismate pyruvatemutase (EC 5.4.99.5), encoded by Flavobacterium_sp._A33_bc77__testmultiplegenomes.RAST.CDS.3038 or Flavobacterium_sp._A33_bc77__testmultiplegenomes.RAST.CDS.3035.
- NAD + Prephenate -> NADH + CO2 + p-hydroxyphenylpyruvate in the cytosol_0. Prephenate:NAD+ oxidoreductase(decarboxylating) (EC 1.3.1.12), encoded by Flavobacterium_sp._A33_bc77__testmultiplegenomes.RAST.CDS.3037 or Flavobacterium_sp._A33_bc77__testmultiplegenomes.RAST.CDS.3042.
- NADP + Prephenate -> NADPH + CO2 + p-hydroxyphenylpyruvate in the cytosol_0. Prephenate:NADP+ oxidoreductase(decarboxylating) (EC 1.3.1.13), encoded by Flavobacterium_sp._A33_bc77__testmultiplegenomes.RAST.CDS.3037.
- H+ + Prephenate -> H2O + CO2 + Phenylpyruvate in the cytosol_0. prephenate hydro lyase decarboxylating phenylpyruvate forming (EC 4.2.1.51, 4.2.1.91), encoded by Flavobacterium_sp._A33_bc77__testmultiplegenomes.RAST.CDS.3038 or Flavobacterium_sp._A33_bc77__testmultiplegenomes.RAST.CDS.3035.
- NH3 + Chorismate -> H2O + Pyruvate + H+ + Anthranilate in the cytosol_0. chorismate pyruvate lyase amino accepting anthranilate forming (EC 4.1.3.27), encoded by Flavobacterium_sp._A33_bc77__testmultiplegenomes.RAST.CDS.1190 and Flavobacterium_sp._A33_bc77__testmultiplegenomes.RAST.CDS.1189.
- NADP + Shikimate <-> NADPH + H+ + 3-Dehydroshikimate in the cytosol_0. Shikimate NADP plus 3 oxidoreductase (EC 1.1.1.25, 1.1.1.282), encoded by Flavobacterium_sp._A33_bc77__testmultiplegenomes.RAST.CDS.1370.
- H2O + Phosphoenolpyruvate + D-Erythrose4-phosphate -> Phosphate + DAHP in the cytosol_0. Phosphoenolpyruvate D erythrose 4 phosphate C 1 carboxyvinyltransferase phosphate hydrolysing 2 carboxy 2 oxoethyl forming (EC 2.5.1.54, 4.1.2.15), encoded by Flavobacterium_sp._A33_bc77__testmultiplegenomes.RAST.CDS.3038.
- DAHP -> Phosphate + 5-Dehydroquinate in the cytosol_0. 2 Dehydro 3 deoxy D arabino heptonate 7 phosphate phosphate lyase cyclyzing (EC 4.2.3.4), encoded by Flavobacterium_sp._A33_bc77__testmultiplegenomes.RAST.CDS.626.
- 5-Dehydroquinate -> H2O + 3-Dehydroshikimate in the cytosol_0. 3-Dehydroquinate hydro-lyase (EC 4.2.1.10), encoded by Flavobacterium_sp._A33_bc77__testmultiplegenomes.RAST.CDS.3447.